# RNA degradation - Picosynechococcus sp. PCC 11901
KEGG pathway pip03018
Organism: Picosynechococcus sp. PCC 11901 (Prokaryotes > Bacteria > Cyanobacteriota > Picosynechococcus)
Projected from a reference pathway through KEGG orthologs, so not all of it need apply to this organism.
Only part of this genome's gene assignments is listed here.
Class: Genetic Information Processing > Folding, sorting and degradation

[Genes]
ppk1 (FEK30_01690): polyphosphate kinase [K00937; EC 2.7.4.1]
FEK30_09350: ATP-dependent DNA helicase RecQ [K03654; EC 5.6.2.4]
dnaK (FEK30_01655): molecular chaperone DnaK [K04043]
dnaK (FEK30_07580): molecular chaperone DnaK [K04043]
dnaK (FEK30_15040): molecular chaperone DnaK [K04043]
groL (FEK30_01860): chaperonin GroEL [K04077; EC 5.6.1.7]
groL (FEK30_04780): chaperonin GroEL [K04077; EC 5.6.1.7]
